Path2Models BMID000000142109: D-Alanine metabolism
Organism: Bordetella pertussis (strain ATCC 9797 / DSM 5571 / NCTC 10739 / 18323)
4 reactions and 7 genes.
The model assigns no subsystems; reactions are grouped by the KEGG pathway of their KEGG reaction, so a group may be only a fragment of its pathway. Arrows are two-way because the pipeline did not curate directions.

1. D-alanine:D-alanine ligase (ADP-forming), EC 6.3.2.4
   H(+) + D-alanyl-D-alanine + ADP + phosphate <-> 2 D-alanine zwitterion + ATP  (intracellular)
   Genes: BN118_3143

2. D-Alanine:2-oxoglutarate aminotransferase, EC 2.6.1.21
   pyruvate + D-glutamate <-> D-alanine zwitterion + 2-oxoglutarate  (intracellular)
   Genes: BN118_0175 or BN118_0315

3. alanine racemase, EC 5.1.1.1
   D-alanine zwitterion <-> L-alanine zwitterion  (intracellular)
   Genes: BN118_0840 or BN118_1187

4. D-Alanine:poly(ribitol phosphate) ligase (AMP-forming), EC 6.1.1.13
   H(+) + diphosphate(3-) + AMP + O-D-alanyl-poly(ribitol phosphate) <-> D-alanine zwitterion + poly(ribitol phosphate) + ATP  (intracellular)
   Genes: BN118_2840 or BN118_2844